Isoquinoline alkaloid biosynthesis in Salmonella gallinarum (strain 287/91 / NCTC 13346)
Subsystem of Path2Models BMID000000140670, a genome-scale metabolic model of Salmonella gallinarum (strain 287/91 / NCTC 13346). It holds 2 reactions and 3 genes.
The model assigns no subsystems; reactions are grouped by the KEGG pathway of their KEGG reaction, so a group may be only a fragment of its pathway. Arrows are two-way because the pipeline did not curate directions.

1. L-tyrosine:2-oxoglutarate aminotransferase (MNXR32524_i), EC 2.6.1.1, 2.6.1.5, 2.6.1.57, 2.6.1.9
   2-oxoglutarate + L-tyrosine zwitterion ⇌ 3-(4-hydroxyphenyl)pyruvate + L-glutamate  (intracellular)
   Genes: SG0940 or SG2103 or SG4091

2. L-Tyrosine:oxygen oxidoreductase (deaminating) (MNXR14134_i), EC 1.4.3.2
   H(+) + H2O + dioxygen + L-tyrosine zwitterion ⇌ H(+) + NH4(+) + 3-(4-hydroxyphenyl)pyruvate + hydrogen peroxide  (intracellular)
   Genes: SG0940 or SG2103 or SG4091

Genes: SG0940, SG2103, SG4091